Taurine and hypotaurine metabolism in Salmonella typhimurium (strain SL1344)
Subsystem of Path2Models BMID000000140711, a genome-scale metabolic model of Salmonella typhimurium (strain SL1344). It holds 5 reactions and 15 genes.
The model assigns no subsystems; reactions are grouped by the KEGG pathway of their KEGG reaction, so a group may be only a fragment of its pathway. Arrows are two-way because the pipeline did not curate directions.

1. L-glutamate:NAD+ oxidoreductase (deaminating) (MNXR32818_i), EC 1.4.1.2, 1.4.1.3, 1.4.1.4
   H2O + NAD(+) + L-glutamate <=> H(+) + NADH(2-) + NH4(+) + 2-oxoglutarate  (intracellular)
   Genes: SL1344_1723 or SL1344_1234 or SL1344_3302 or SL1344_3303 or MetaCyc_GH9O_2041_MONOMER
   KEGG R00243

2. L-Alanine:NAD+ oxidoreductase (deaminating) (MNXR621_i), EC 1.4.1.1
   H2O + L-alanine zwitterion + NAD(+) <=> H(+) + NADH(2-) + NH4(+) + pyruvate  (intracellular)
   Genes: SL1344_2300
   KEGG R00396

3. acetyl-CoA:phosphate acetyltransferase (MNXR4502_i), EC 2.3.1.8
   CoA + acetyl phosphate(2-) <=> acetyl-CoA(4-) + phosphate  (intracellular)
   Genes: SL1344_2307 or SL1344_2429 or MetaCyc_GH9O_484_MONOMER or MetaCyc_GH9O_634_MONOMER
   KEGG R00230

4. (5-L-glutamyl)-peptide:taurine 5-glutamyltransferase (MNXR59275_i), EC 2.3.2.2
   taurine + (5-L-Glutamyl)-peptide <=> a peptide + 5-Glutamyl-taurine  (intracellular)
   Genes: SL1344_3517
   KEGG R01687

5. ATP:acetate phosphotransferase (MNXR390_i), EC 2.7.2.1, 2.7.2.15
   acetyl phosphate(2-) + ADP <=> acetate + ATP  (intracellular)
   Genes: SL1344_2033 or SL1344_2306 or MetaCyc_GH9O_635_MONOMER or MetaCyc_GH9O_4035_MONOMER
   KEGG R00315

Genes: SL1344_1723, SL1344_1234, SL1344_3302, SL1344_3303, MetaCyc_GH9O_2041_MONOMER, SL1344_2307, SL1344_2429, MetaCyc_GH9O_484_MONOMER, MetaCyc_GH9O_634_MONOMER, SL1344_3517, SL1344_2033, SL1344_2306, MetaCyc_GH9O_635_MONOMER, MetaCyc_GH9O_4035_MONOMER, SL1344_2300